# Cardiolipin Biosynthesis CL(16:1(9Z)/18:1(9Z)/20:2(11Z,14Z)/18:4(6Z,9Z,12Z,15Z)) (SMP0284428)

Organism: Mus musculus
Category: Metabolite Pathway / Metabolic

## Summary
Cardiolipin (CL) is an important component of the inner mitochondrial membrane where it constitutes about 20% of the total lipid composition. It is essential for the optimal function of numerous enzymes that are involved in mitochondrial energy metabolism (Wikipedia). Cardiolipin biosynthesis occurs mainly in the mitochondria, but there also exists an alternative synthesis route for CDP-diacylglycerol that takes place in the endoplasmic reticulum. This second route may supplement this pathway. All membrane-localized enzymes are coloured dark green in the image. First, dihydroxyacetone phosphate (or glycerone phosphate) from glycolysis is used by the cytosolic enzyme glycerol-3-phosphate dehydrogenase [NAD(+)] to synthesize sn-glycerol 3-phosphate. Second, the mitochondrial outer membrane enzyme glycerol-3-phosphate acyltransferase esterifies an acyl-group to the sn-1 position of sn-glycerol 3-phosphate to form 1-acyl-sn-glycerol 3-phosphate (lysophosphatidic acid or LPA). Third, the enzyme 1-acyl-sn-glycerol-3-phosphate acyltransferase converts LPA into phosphatidic acid (PA or 1,2-diacyl-sn-glycerol 3-phosphate) by esterifying an acyl-group to the sn-2 position of the glycerol backbone. PA is then transferred to the inner mitochondrial membrane to continue cardiolipin synthesis. Fourth, magnesium-dependent phosphatidate cytidylyltransferase catalyzes the conversion of PA into CDP-diacylglycerol. Fifth, CDP-diacylglycerol--glycerol-3-phosphate 3-phosphatidyltransferase synthesizes phosphatidylglycerophosphate (PGP). Sixth, phosphatidylglycerophosphatase and protein-tyrosine phosphatase dephosphorylates PGP to form phosphatidylglycerol (PG). Last, cardiolipin synthase catalyzes the synthesis of cardiolipin by transferring a phosphatidyl group from a second CDP-diacylglycerol to PG. It requires a divalent metal cation cofactor.

## Proteins
Glycerol-3-phosphate dehydrogenase [NAD(+)], cytoplasmic (Gpd1, P13707); Glycerol-3-phosphate dehydrogenase [NAD(+)], cytoplasmic (Gpd1, Q5DTS5); 1-Acyl-sn-glycerol-3-phosphate acyltransferase epsilon (Agpat5, Q9D1E8); 1-acyl-sn-glycerol-3-phosphate acyltransferase epsilon (Agpat5, Q8CGN6); Phosphatidate cytidylyltransferase 2 (Cds2, Q99L43); Phosphatidate cytidylyltransferase 2 (Cds2, Q6NSU1); CDP-diacylglycerol--glycerol-3-phosphate 3-phosphatidyltransferase, mitochondrial (Pgs1, Q8BHF7); CDP-diacylglycerol--glycerol-3-phosphate 3-phosphatidyltransferase, mitochondrial (Pgs1, Q8R4R7); Phosphatidylglycerophosphatase and protein-tyrosine phosphatase 1 (Ptpmt1, Q66GT5); Phosphatidylglycerophosphatase and protein-tyrosine phosphatase 1 (Ptpmt1, Q9D622); Glycerol-3-phosphate acyltransferase; Cardiolipin synthase

## Genes in the diagram
Gpam, Crls1

## Metabolites
CDP-DG(16:1(9Z)/18:1(9Z)); Coenzyme A; Cytidine monophosphate; Cytidine triphosphate; Dihydroxyacetone phosphate; Glycerol 3-phosphate; Hydrogen Ion; LysoPA(16:1(9Z)/0:0); NAD; NADH; Oleoyl-CoA; PA(16:1(9Z)/18:1(9Z)); PG(16:0/16:0); PGP(16:1(9Z)/18:1(9Z)); Phosphate; Pyrophosphate; Water

## Reactions among these elements
1. Dihydroxyacetone phosphate + NADH => Glycerol 3-phosphate + NAD; enzyme: Glycerol-3-phosphate dehydrogenase [NAD(+)], cytoplasmic (Gpd1)
2. LysoPA(16:1(9Z)/0:0) + Oleoyl-CoA => PA(16:1(9Z)/18:1(9Z)) + Coenzyme A; enzyme: 1-Acyl-sn-glycerol-3-phosphate acyltransferase epsilon (Agpat5)
3. Cytidine triphosphate + PA(16:1(9Z)/18:1(9Z)) => Pyrophosphate + CDP-DG(16:1(9Z)/18:1(9Z)); enzyme: Phosphatidate cytidylyltransferase 2 (Cds2)
4. CDP-DG(16:1(9Z)/18:1(9Z)) + Glycerol 3-phosphate => PGP(16:1(9Z)/18:1(9Z)) + Cytidine monophosphate; enzyme: CDP-diacylglycerol--glycerol-3-phosphate 3-phosphatidyltransferase, mitochondrial (Pgs1)

## References
PMID 3027100, PMID 3755721, PMID 3015943, PMID 1721057, PMID 16682971, PMID 16141072